AGORA2 Helicobacter pylori NQ392: Glutamate metabolism
Organism: Helicobacter pylori NQ392
7 reactions and 12 genes.
Reactions are grouped by the subsystem they have in other AGORA2 strains.

reaction | equation | compartment | EC | gene rule | PMID
glutamate racemase | D-Glutamate <-> L-glutamate | cytoplasm | 5.1.1.3 | WP_000690376.1 or HPNQ392_RS02135 or WP_000232368.1 or HPNQ392_RS02220 | -
ATP:L-glutamate 1-phosphotransferase | ATP + L-glutamate + proton <-> ADP + L-Glutamyl 1-phosphate | cytoplasm | - | HPNQ392_RS07995 or WP_000880038.1 | -
Glutamine Synthetase | ATP + L-glutamate + Ammonium -> ADP + L-glutamine + proton + hydrogenphosphate | cytoplasm | 6.3.1.2 | HPNQ392_RS08290 | -
Glutamate Decarboxylase | L-glutamate + proton -> 4-Aminobutanoate + Carbon dioxide | cytoplasm | 4.1.1.15 | HPNQ392_RS00920 or WP_001158593.1 | -
glutamate dehydrogenase (NADP) | L-glutamate + Water + Nicotinamide adenine dinucleotide phosphate <-> 2-Oxoglutarate + proton + Nicotinamide adenine dinucleotide phosphate - reduced + Ammonium | cytoplasm | 1.4.1.4 | HPNQ392_RS00695 | -
1-pyrroline-5-carboxylate dehydrogenase | 1-Pyrroline-5-carboxylate + 2 Water + Nicotinamide adenine dinucleotide -> L-glutamate + proton + Nicotinamide adenine dinucleotide - reduced | cytoplasm | 1.5.1.12 | WP_001169317.1 or HPNQ392_RS01305 | -
1-pyrroline-5-carboxylate dehydrogenase | L-Glutamate 5-semialdehyde + Water + Nicotinamide adenine dinucleotide -> L-glutamate + 2 proton + Nicotinamide adenine dinucleotide - reduced | cytoplasm | 1.5.1.12 | WP_001169317.1 or HPNQ392_RS01305 | -

Genes: HPNQ392_RS07995, WP_000880038.1, HPNQ392_RS08290, HPNQ392_RS00920, WP_001158593.1, HPNQ392_RS00695, WP_000690376.1, HPNQ392_RS02135, WP_000232368.1, HPNQ392_RS02220, WP_001169317.1, HPNQ392_RS01305